CoA synthesis in Yersinia enterocolitica subsp palearctica PhRBD Ye1
Subsystem of AGORA2 Yersinia enterocolitica subsp palearctica PhRBD Ye1, a genome-scale metabolic model of Yersinia enterocolitica subsp palearctica PhRBD Ye1, version 2.01. It holds 13 reactions and 12 genes.

1. ATP:Pantothenate 4-Phosphotransferase, EC 2.7.1.33
   ATP + pantetheine <-> ADP + H+ + Pantetheine 4-phosphate  (cytosol)
   Genes: 1071969.3.3833_7.peg

2. Phosphopantetheine Adenylyltransferase (Ec 2.7.7.3)
   ATP + H+ + Pantetheine 4-phosphate -> Dephospho-CoA + Diphosphate  (cytosol)
   Genes: 1071969.3.3298_15.peg

3. Dephospho Coenzyme A Kinase, EC 2.7.1.24
   ATP + Dephospho-CoA -> ADP + CoA + H+  (cytosol)
   Genes: 1071969.3.259_12.peg

4. 2 dehydropantoate formaldehyde lyase 3 methyl 2 oxobutanoate forming
   2-Dehydropantoate <-> 3-methyl-2-oxobutanoate + formaldehyde  (cytosol)
   Genes: IOK_RS01135

5. 3-methyl-2-oxobutanoate hydroxymethyltransferase, EC 2.1.2.11
   3-methyl-2-oxobutanoate + H2O + 5,10-Methylenetetrahydrofolate -> 2-Dehydropantoate + 5,6,7,8-Tetrahydrofolate  (cytosol)
   Genes: 1071969.3.226.peg

6. 2-dehydropantoate 2-reductase, EC 1.1.1.169
   2-Dehydropantoate + H+ + NADPH -> NADP+ + (R)-Pantoate  (cytosol)
   Genes: 1071969.3.2733.peg or 1071969.3.3651.peg

7. pantothenate synthase, EC 6.3.2.1
   beta-alanine + ATP + (R)-Pantoate -> AMP + H+ + (R)-Pantothenate + Diphosphate  (cytosol)
   Genes: 1071969.3.227.peg

8. Pantothenate Kinase, EC 2.7.1.33
   ATP + (R)-Pantothenate -> D-4-Phosphopantothenate + ADP + H+  (cytosol)
   Genes: 1071969.3.3833_7.peg

9. Phosphopantothenate-Cysteine Ligase, EC 6.3.2.-, 6.3.2.5
   D-4-Phosphopantothenate + ATP + L-cysteine -> N-((R)-4-Phosphopantothenoyl)-L-cysteine + AMP + H+ + Diphosphate  (cytosol)
   Genes: IOK_RS04045

10. Phosphopantothenoylcysteine Decarboxylase, EC 4.1.1.36
   N-((R)-4-Phosphopantothenoyl)-L-cysteine + H+ -> CO2 + Pantetheine 4-phosphate  (cytosol)
   Genes: 1071969.3.3303.peg

11. (R)-4-Phosphopantothenate:L-Cysteine Ligase Ec:6.3.2.5
   D-4-Phosphopantothenate + CTP + L-cysteine -> N-((R)-4-Phosphopantothenoyl)-L-cysteine + CMP + H+ + Diphosphate  (cytosol)
   Genes: 1071969.3.3303.peg

12. acyl-carrier protein synthase, EC 2.7.8.7
   apoprotein + CoA -> acyl carrier protein + H+ + adenosine 3,5-bismonophosphate(4-)  (cytosol)
   Genes: IOK_RS12985

13. [acyl-carrier-protein] phosphodiesterase, EC 3.1.4.14
   acyl carrier protein + H2O -> apoprotein + H+ + Pantetheine 4-phosphate  (cytosol)
   Genes: IOK_RS11105

Genes: IOK_RS01135, IOK_RS12985, IOK_RS11105, 1071969.3.259_12.peg, 1071969.3.2733.peg, 1071969.3.3651.peg, 1071969.3.226.peg, 1071969.3.227.peg, 1071969.3.3833_7.peg, 1071969.3.3303.peg, IOK_RS04045, 1071969.3.3298_15.peg